One subsystem of Path2Models BMID000000140721, a genome-scale metabolic model of Shigella flexneri serotype 5b (strain 8401): 4 reactions and 2 genes.
The model assigns no subsystems; reactions are grouped by the KEGG pathway of their KEGG reaction, so a group may be only a fragment of its pathway. Arrows are two-way because the pipeline did not curate directions.

1. protein N6-(octanoyl)lysine:sulfur sulfurtransferase, EC 2.8.1.8
   2 5'-deoxyadenosine + 2 L-methionine zwitterion + a [lipoyl-carrier protein] N6-lipoyl-L-lysine <=> 2 S-adenosyl-L-methionine + Protein N6-(octanoyl)lysine + 2 a sulfur acceptor  (intracellular)
   Genes: SFV_0698

2. octanoyl-[acp]:protein N6-octanoyltransferase, EC 2.3.1.181
   apoprotein + octanoyl-[acyl-carrier protein] <=> Protein N6-(octanoyl)lysine + holo-[acyl-carrier protein]  (intracellular)
   Genes: SFV_0696

3. lipoyl-[acp]:protein N6-lipoyltransferase, EC 2.3.1.181
   holo-[acyl-carrier protein] + a [lipoyl-carrier protein] N6-lipoyl-L-lysine <=> Lipoyl-[acp] + apoprotein  (intracellular)
   Genes: SFV_0696

4. octanoyl-[acp]:sulfur sulfurtransferase, EC 2.8.1.8
   2 5'-deoxyadenosine + 2 L-methionine zwitterion + Lipoyl-[acp] <=> 2 S-adenosyl-L-methionine + 2 a sulfur acceptor + octanoyl-[acyl-carrier protein]  (intracellular)
   Genes: SFV_0698

Subsystem: Lipoic acid metabolism